Miscellaneous in Escherichia coli KTE134
Subsystem of AGORA2 Escherichia coli KTE134, a genome-scale metabolic model of Escherichia coli KTE134, version 2.01. It holds 16 reactions and 28 genes.

reaction | equation | compartment | EC | gene rule | PMID
AAPAT: ADP:alpha-D-aldose-1-phosphate adenylyltransferase | ADP + beta-L-Aldose 1-phosphate <=> ADP-aldose + hydrogenphosphate | cytosol | - | WP_001090392.1 | -
AMDH: Amide hydrolase | Amide + Water <=> R total + Ammonium | cytosol | - | A1YK_RS22380 or WP_001309894.1 | -
CSDPGS: cyclic 2,3-diphosphoglycerate synthase | 2,3-bisphosphonato-D-glycerate(5-) + ATP + proton <=> ADP + Cyclic 2,3-bisphospho-D-glycerate + hydrogenphosphate | cytosol | - | A1YK_RS15715 or WP_001219242.1 | -
GLYALDPP: D-Glyceraldehyde 3-phosphate phosphatase | L-arginine + Glyceraldehyde 3-phosphate <=> proton + L-N2-(2-Carboxyethyl)arginine + hydrogenphosphate | cytosol | - | WP_000357259.1 or A1YK_RS18455 | -
H2CO3D: Carboxylic Acid Dissociation | Carbon dioxide + Water <=> proton + Bicarbonate | cytosol | 4.2.1.1 | WP_000651599.1 or A1YK_RS11785 | -
HMR_9492: Peptidylproline Cis-Trans-Isomerase | Peptidylproline-(Omega=0) <=> Peptidylproline-(Omega=180) | cytosol | 5.2.1.8 | WP_000861334.1 | -
HMR_9522: Aminoacyl-tRNA Aminoacylhydrolase | N-Substituted-Aminoacyl-tRNA + Water => N-Substituted-Amino-Acid + tRNA | cytosol | 3.1.1.29 | A1YK_RS21700 | -
HMR_9549: S-Adenosyl-L-Methionine:2- (3-Carboxy-3-Aminopropyl)-L-Histidine Methyltransferase | Peptide-2-[3-Carboxy-3-(Methylammonio)Propyl]-L-Histidine + S-Adenosyl-L-homocysteine + proton <=> Peptide-2-(3-Carboxy-3-Aminopropyl)-L-Histidine + S-Adenosyl-L-methionine | cytosol | 2.1.1.98 | WP_000068693.1 | -
OHNADOR: alcohol:NAD+ oxidoreductase | 2-Hydroxymethylnaphthalene + Nicotinamide adenine dinucleotide <=> 2-Naphthaldehyde + proton + Nicotinamide adenine dinucleotide - reduced | cytosol | - | A1YK_RS04705 or A1YK_RS23900 or WP_001058802.1 or WP_000645191.1 or WP_001362455.1 or WP_000135343.1 or A1YK_RS10620 or A1YK_RS05600 or A1YK_RS20520 | -
OHOR: alcohol:NAD+ oxidoreductase | 1-Hydroxymethylnaphthalene + Nicotinamide adenine dinucleotide <=> 1-Naphthaldehyde + proton + Nicotinamide adenine dinucleotide - reduced | cytosol | - | WP_001058802.1 or WP_000645191.1 or A1YK_RS10620 or WP_001362455.1 or WP_000135343.1 or A1YK_RS05600 or A1YK_RS20520 or A1YK_RS23900 or A1YK_RS04705 | -
OPMEPH: Orthophosphoric-monoester phosphohydrolase (alkaline optimum) | Water + Phosphate monoester <=> proton + alcohol + hydrogenphosphate | cytosol | - | WP_000114248.1 | -
PDT: NAD+:peptide-diphthamide N-(ADP-D-ribosyl)transferase | Nicotinamide adenine dinucleotide + Peptide diphthamide <=> proton + Nicotinamide + Peptide N-(ADP-D-ribosyl)diphthamide | cytosol | - | WP_000477811.1 or A1YK_RS12505 | -
POHNADOR: primary_alcohol:NAD+ oxidoreductase | Primary alcohol + Nicotinamide adenine dinucleotide <=> Aldehyde + proton + Nicotinamide adenine dinucleotide - reduced | cytosol | - | A1YK_RS05600 or A1YK_RS20520 or A1YK_RS10620 or WP_000135343.1 or WP_001362455.1 or WP_000645191.1 or WP_001058802.1 or A1YK_RS23900 or A1YK_RS04705 | -
PPH: [Acetyl-CoA carboxylase] phosphate phosphohydrolase | [Acetyl-CoA carboxylase] phosphate + Water <=> [Acetyl-CoA carboxylase] + proton + hydrogenphosphate | cytosol | - | WP_000482899.1 | -
PRDX: Peroxidase (Multiple Substrates) | Hydrogen peroxide + methanol => formaldehyde + 2 Water | cytosol | 1.11.1.21, 1.11.1.6, 1.11.1.7 | (A1YK_RS01905 or A1YK_RS22310) or (A1YK_RS22310 or WP_001199143.1) | -
SOHOR: Secondary_alcohol:NAD+ oxidoreductase | Secondary alcohol + Nicotinamide adenine dinucleotide <=> proton + Ketone + Nicotinamide adenine dinucleotide - reduced | cytosol | - | WP_001058802.1 or WP_000645191.1 or A1YK_RS10620 or WP_001362455.1 or WP_000135343.1 or A1YK_RS05600 or A1YK_RS20520 or A1YK_RS23900 or A1YK_RS04705 | -

Genes: WP_001090392.1, A1YK_RS22380, WP_001309894.1, A1YK_RS15715, WP_001219242.1, WP_000357259.1, A1YK_RS18455, WP_000651599.1, A1YK_RS11785, WP_000861334.1, A1YK_RS21700, WP_000068693.1, A1YK_RS04705, A1YK_RS23900, WP_001058802.1, WP_000645191.1, WP_001362455.1, WP_000135343.1, A1YK_RS10620, A1YK_RS05600, A1YK_RS20520, WP_000114248.1, WP_000477811.1, A1YK_RS12505, WP_000482899.1, A1YK_RS01905, A1YK_RS22310, WP_001199143.1